Path2Models BMID000000142449: Valine, leucine and isoleucine degradation
Organism: Staphylococcus aureus subsp. aureus HO 5096 0412
18 reactions and 16 genes.
The model assigns no subsystems; reactions are grouped by the KEGG pathway of their KEGG reaction, so a group may be only a fragment of its pathway. Arrows are two-way because the pipeline did not curate directions.

reaction | equation | compartment | EC | gene rule | PMID
MNXR2982_i: acetyl-CoA:acetoacetyl-CoA C-acetyltransferase (thioester-hydrolysing, carboxymethyl-forming) | H(+) + CoA + (3S)-3-hydroxy-3-methylglutaryl-CoA(5-) <=> acetoacetyl-CoA(4-) + H2O + acetyl-CoA(4-) | intracellular | 2.3.3.10, 4.1.3.5 | SAEMRSA15_24490 | -
MNXR341_i: Acetyl-CoA:acetyl-CoA C-acetyltransferase | CoA + acetoacetyl-CoA(4-) <=> 2 acetyl-CoA(4-) | intracellular | 2.3.1.16, 2.3.1.9 | SAEMRSA15_03090 or SAEMRSA15_05030 | -
MNXR60443_i: R07599 | 2 H(+) + 3-methyl-2-oxobutanoate + Thiamine diphosphate <=> CO(2) + 2-Methyl-1-hydroxypropyl-TPP | intracellular | 1.2.4.4 | SAEMRSA15_14370 or SAEMRSA15_14380 | -
MNXR60444_i: R07600 | H(+) + [Dihydrolipoyllysine-residue (2-methylpropanoyl)transferase] S-(2-methylpropanoyl)dihydrolipoyllysine + Thiamine diphosphate <=> 2-Methyl-1-hydroxypropyl-TPP + Enzyme N6-(lipoyl)lysine | intracellular | 1.2.4.4 | SAEMRSA15_14370 or SAEMRSA15_14380 | -
MNXR60456_i: enzyme N6-(dihydrolipoyl)lysine:NAD+ oxidoreductase | H(+) + NADH(2-) + Enzyme N6-(lipoyl)lysine <=> dihydrolipoylprotein + NAD(+) | intracellular | 1.8.1.4 | SAEMRSA15_09260 or SAEMRSA15_14390 or SAEMRSA15_11240 or SAEMRSA15_11250 or SAEMRSA15_12750 or SAEMRSA15_12760 or SAEMRSA15_14360 or SAEMRSA15_14370 or SAEMRSA15_14380 or SAEMRSA15_09230 or SAEMRSA15_09240 or SAEMRSA15_09250 | -
MNXR59455_i: (S)-2-methylbutanoyl-CoA:enzyme N6-(dihydrolipoyl)lysine S-(2-methylbutanoyl)transferase | dihydrolipoylprotein + 2-methylbutanoyl-CoA <=> CoA + [Dihydrolipoyllysine-residue (2-methylpropanoyl)transferase] S-(2-methylbutanoyl)dihydrolipoyllysine | intracellular | 2.3.1.168 | SAEMRSA15_14360 or SAEMRSA15_09260 or SAEMRSA15_14370 or SAEMRSA15_14380 or SAEMRSA15_14390 | -
MNXR60448_i: R07604 | H(+) + [Dihydrolipoyllysine-residue (2-methylpropanoyl)transferase] S-(2-methylbutanoyl)dihydrolipoyllysine + Thiamine diphosphate <=> 2-Methyl-1-hydroxybutyl-TPP + Enzyme N6-(lipoyl)lysine | intracellular | 1.2.4.4 | SAEMRSA15_14370 or SAEMRSA15_14380 or SAEMRSA15_09260 or SAEMRSA15_14360 or SAEMRSA15_14390 | -
MNXR60447_i: R07603 | 2 H(+) + (S)-3-methyl-2-oxovalerate + Thiamine diphosphate <=> CO(2) + 2-Methyl-1-hydroxybutyl-TPP | intracellular | 1.2.4.4 | SAEMRSA15_14370 or SAEMRSA15_14380 or SAEMRSA15_09260 or SAEMRSA15_14360 or SAEMRSA15_14390 | -
MNXR60445_i: R07601 | 2 H(+) + 4-methyl-2-oxopentanoate + Thiamine diphosphate <=> CO(2) + 3-Methyl-1-hydroxybutyl-TPP | intracellular | 1.2.4.4 | SAEMRSA15_14370 or SAEMRSA15_14380 | -
MNXR60446_i: R07602 | H(+) + [Dihydrolipoyllysine-residue (2-methylpropanoyl)transferase] S-(3-methylbutanoyl)dihydrolipoyllysine + Thiamine diphosphate <=> 3-Methyl-1-hydroxybutyl-TPP + Enzyme N6-(lipoyl)lysine | intracellular | 1.2.4.4 | SAEMRSA15_14370 or SAEMRSA15_14380 | -
MNXR15106_i: 2-methylpropanoyl-CoA:enzyme N6-(dihydrolipoyl)lysine S-(2-methylpropanoyl)transferase | dihydrolipoylprotein + isobutyryl-CoA <=> CoA + [Dihydrolipoyllysine-residue (2-methylpropanoyl)transferase] S-(2-methylpropanoyl)dihydrolipoyllysine | intracellular | 2.3.1.168 | SAEMRSA15_14360 | -
MNXR15557_i: 3-methylbutanoyl-CoA:enzyme N6-(dihydrolipoyl)lysine S-(3-methylbutanoyl)transferase | dihydrolipoylprotein + isovaleryl-CoA <=> CoA + [Dihydrolipoyllysine-residue (2-methylpropanoyl)transferase] S-(3-methylbutanoyl)dihydrolipoyllysine | intracellular | 2.3.1.168 | SAEMRSA15_14360 | -
MNXR5732_i: L-leucine:NAD+ oxidoreductase (deaminating) | H(+) + NADH(2-) + NH4(+) + 4-methyl-2-oxopentanoate <=> L-leucine zwitterion + H2O + NAD(+) | intracellular | 1.4.1.9 | SAEMRSA15_04810 | -
MNXR31792_i: L-Leucine:2-oxoglutarate aminotransferase | 4-methyl-2-oxopentanoate + L-glutamate <=> L-leucine zwitterion + 2-oxoglutarate | intracellular | 2.6.1.42, 2.6.1.6, 2.6.1.67 | SAEMRSA15_04810 | -
MNXR32586_i: L-Valine:2-oxoglutarate aminotransferase | 3-methyl-2-oxobutanoate + L-glutamate <=> L-valine zwitterion + 2-oxoglutarate | intracellular | 2.6.1.42, 2.6.1.6 | SAEMRSA15_04810 | -
MNXR31743_i: L-Isoleucine:2-oxoglutarate aminotransferase | 2-oxoglutarate + L-isoleucine zwitterion <=> (S)-3-methyl-2-oxovalerate + L-glutamate | intracellular | 2.6.1.42, 2.6.1.67 | SAEMRSA15_04810 | -
MNXR5949_i: L-Isoleucine:oxygen oxidoreductase (deaminating) | H2O + L-isoleucine zwitterion + dioxygen <=> NH4(+) + hydrogen peroxide + (S)-3-methyl-2-oxovalerate | intracellular | 1.4.3.2 | SAEMRSA15_04810 | -
MNXR14818_i: L-Valine:NAD+ oxidoreductase(deaminating) | H(+) + NADH(2-) + NH4(+) + 3-methyl-2-oxobutanoate <=> L-valine zwitterion + H2O + NAD(+) | intracellular | 1.4.1.23, 1.4.1.9 | SAEMRSA15_04810 | -